One subsystem of iEZ481_Citrate-MOPS (JuBiotech/Supplement_to_Heinzel_et_al._MaxEnt_2024), a genome-scale metabolic model of an organism or community that the file does not name: 8 reactions and 12 genes.

1. pcaK
   pca [extracellular] -> pca [cytoplasm]
   Genes: pcaK

2. pcaGH
   o2 + pca -> m3cm  (cytoplasm)
   Genes: pcaG and pca H

3. pcaB
   m3cm -> m2c5da  (cytoplasm)
   Genes: pcaB

4. pcaC
   m2c5da -> co2 + m3oel  (cytoplasm)
   Genes: pcaC

5. pcaL
   h2o + m3oel -> m3oa  (cytoplasm)
   Genes: pcaL

6. pcaIJ
   succoa + m3oa -> suc + m3ocoa  (cytoplasm)
   Genes: pcaI and pcaJ

7. pcaF
   coa + m3ocoa -> accoa + succoa  (cytoplasm)
   Genes: pcaF

8. quiC
   3dhsk -> h2o + pca  (cytoplasm)
   Genes: quiA and quiC Closed in the default model.

Genes: pcaK, pcaG, pca, H, pcaB, pcaC, pcaL, pcaI, pcaJ, pcaF, quiA, quiC

Subsystem: Protocatechuic Acid Pathway